Gut microbiome atlas model msp_0258: Lysine degradation
Organism: Firmicutes bacterium CAG:102 (metagenomic species pangenome msp_0258)
5 reactions.
The model file names no subsystems; reactions are grouped by the subsystem or pathway that their identifiers have in BiGG, VMH, KEGG or MetaCyc, so a group may be only a fragment of its pathway.

- L-Lysine + H+ => CO2 + Cadaverine in the cytosol. L-Lysine carboxy-lyase (EC 4.1.1.18), no gene assigned.
- Butyryl-CoA + Acetoacetate <=> Butyrate + Acetoacetyl-CoA in the cytosol. Butanoyl-CoA:acetoacetate CoA-transferase (EC 2.8.3.9), no gene assigned.
- L-3-Aminobutyryl-CoA => NH3 + Crotonyl-CoA in the cytosol. L-3-Aminobutyryl-CoA ammonia-lyase (EC 4.3.1.14), no gene assigned.
- H2O + NAD + 4-Trimethylammoniobutanal => NADH + 2 H+ + gamma-butyrobetaine in the cytosol. 4-Trimethylammoniobutanal:NAD+ 1-oxidoreductase (EC 1.2.1.3, 1.2.1.47), no gene assigned.
- D-Lysine + 2-Oxo acid <=> H+ + 2-Oxo-6-aminocaproate + D-Amino acid in the cytosol. D-Lysine:2-oxocarboxylate aminotransferase (EC 2.6.1.21), no gene assigned.